Glycine, serine and threonine metabolism in an organism or community that the file does not name
Subsystem of model (cdalldorf/coralme), a genome-scale metabolic model of an organism or community that the file does not name. It holds 4 reactions and 4 genes.
The model file names no subsystems; reactions are grouped by the subsystem or pathway that their identifiers have in BiGG, VMH, KEGG or MetaCyc, so a group may be only a fragment of its pathway.

- Betaine aldehyde + H2O + NAD+ -> Glycine betaine + 2 H+ + NADH in the cytosol. Betaine-aldehyde dehydrogenase (EC 1.2.1.8), encoded by G_PA14_70950 [JHW37_28745].
- Glycine betaine + L-Homocysteine -> N,N-Dimethylglycine + L-Methionine in the cytosol. Betaine-homocysteine S-methyltransferase (EC 2.1.1.5), encoded by G_PA14_24290 [JHW37_09315].
- Hydrogen sulfide + L-Serine -> L-Cysteine + H2O in the cytosol. L-cysteine (EC 4.2.1.22, 4.4.1.1), encoded by G_PA14_05220 [JHW37_01895].
- L-2,4-Diaminobutanoate + 2-Oxoglutarate + H+ <-> L-Aspartate 4-semialdehyde + L-Glutamate in the cytosol. DABAAT (EC 2.6.1.76), encoded by G_PA14_33500 [JHW37_13780].

Genes: G_PA14_70950, G_PA14_24290, G_PA14_05220, G_PA14_33500